Cardiolipin Biosynthesis CL(18:4(6Z,9Z,12Z,15Z)/22:5(4Z,7Z,10Z,13Z,16Z)/14:0/22:5(7Z,10Z,13Z,16Z,19Z)) (SMP0298534, PW304177)

Organism: Mus musculus
Category: Metabolite Pathway / Metabolic
Propagated by homology from PW222145

Reactions among these elements:
1. Dihydroxyacetone phosphate + NADH => Glycerol 3-phosphate + NAD; catalysed by Glycerol-3-phosphate dehydrogenase [NAD(+)], cytoplasmic (Gpd1)
2. Stearidonoyl-CoA + Glycerol 3-phosphate => Coenzyme A + LysoPA(18:4(6Z,9Z,12Z,15Z)/0:0); catalysed by Glycerol-3-phosphate acyltransferase (Gpam)
3. LysoPA(18:4(6Z,9Z,12Z,15Z)/0:0) + Osbondoyl-CoA => Coenzyme A + PA(18:4(6Z,9Z,12Z,15Z)/22:5(4Z,7Z,10Z,13Z,16Z)); catalysed by 1-Acyl-sn-glycerol-3-phosphate acyltransferase epsilon

Proteins:
Glycerol-3-phosphate dehydrogenase [NAD(+)], cytoplasmic (Gpd1, P13707); Glycerol-3-phosphate dehydrogenase [NAD(+)], cytoplasmic (Gpd1, Q5DTS5); 1-Acyl-sn-glycerol-3-phosphate acyltransferase epsilon (Agpat5, Q9D1E8); 1-acyl-sn-glycerol-3-phosphate acyltransferase epsilon (Agpat5, Q8CGN6); Phosphatidate cytidylyltransferase 2 (Cds2, Q99L43); Phosphatidate cytidylyltransferase 2 (Cds2, Q6NSU1); CDP-diacylglycerol--glycerol-3-phosphate 3-phosphatidyltransferase, mitochondrial (Pgs1, Q8BHF7); CDP-diacylglycerol--glycerol-3-phosphate 3-phosphatidyltransferase, mitochondrial (Pgs1, Q8R4R7); Phosphatidylglycerophosphatase and protein-tyrosine phosphatase 1 (Ptpmt1, Q66GT5); Phosphatidylglycerophosphatase and protein-tyrosine phosphatase 1 (Ptpmt1, Q9D622); Glycerol-3-phosphate acyltransferase; Cardiolipin synthase

Genes in the diagram:
Gpam, Crls1

Metabolites:
Coenzyme A; Cytidine monophosphate; Cytidine triphosphate; Dihydroxyacetone phosphate; Glycerol 3-phosphate; Hydrogen Ion; LysoPA(18:4(6Z,9Z,12Z,15Z)/0:0); NAD; NADH; Osbondoyl-CoA; PA(18:4(6Z,9Z,12Z,15Z)/22:5(4Z,7Z,10Z,13Z,16Z)); PG(16:0/16:0); Phosphate; Pyrophosphate; Stearidonoyl-CoA; Water

Summary:
Cardiolipin (CL) is an important component of the inner mitochondrial membrane where it constitutes about 20% of the total lipid composition. It is essential for the optimal function of numerous enzymes that are involved in mitochondrial energy metabolism (Wikipedia). Cardiolipin biosynthesis occurs mainly in the mitochondria, but there also exists an alternative synthesis route for CDP-diacylglycerol that takes place in the endoplasmic reticulum. This second route may supplement this pathway. All membrane-localized enzymes are coloured dark green in the image. First, dihydroxyacetone phosphate (or glycerone phosphate) from glycolysis is used by the cytosolic enzyme glycerol-3-phosphate dehydrogenase [NAD(+)] to synthesize sn-glycerol 3-phosphate. Second, the mitochondrial outer membrane enzyme glycerol-3-phosphate acyltransferase esterifies an acyl-group to the sn-1 position of sn-glycerol 3-phosphate to form 1-acyl-sn-glycerol 3-phosphate (lysophosphatidic acid or LPA). Third, the enzyme 1-acyl-sn-glycerol-3-phosphate acyltransferase converts LPA into phosphatidic acid (PA or 1,2-diacyl-sn-glycerol 3-phosphate) by esterifying an acyl-group to the sn-2 position of the glycerol backbone. PA is then transferred to the inner mitochondrial membrane to continue cardiolipin synthesis. Fourth, magnesium-dependent phosphatidate cytidylyltransferase catalyzes the conversion of PA into CDP-diacylglycerol. Fifth, CDP-diacylglycerol--glycerol-3-phosphate 3-phosphatidyltransferase synthesizes phosphatidylglycerophosphate (PGP). Sixth, phosphatidylglycerophosphatase and protein-tyrosine phosphatase dephosphorylates PGP to form phosphatidylglycerol (PG). Last, cardiolipin synthase catalyzes the synthesis of cardiolipin by transferring a phosphatidyl group from a second CDP-diacylglycerol to PG. It requires a divalent metal cation cofactor.

References:
PMID 3027100, PMID 3755721, PMID 3015943, PMID 1721057, PMID 16682971, PMID 16141072